Transport reactions in Homo sapiens (part 9 of 21)
Subsystem of blankName (saracardoso/Metabolic_Models), a genome-scale metabolic model of Homo sapiens. It holds 4034 reactions and 586 genes.

1374. MAR06175
   glutathionyl-leukotriene C4 [cytosol] + HCO3- [cytosol] + prostaglandin C1 [extracellular] → glutathionyl-leukotriene C4 [extracellular] + HCO3- [extracellular] + prostaglandin C1 [cytosol]
   Genes: SLCO1B1
   Evidence: PMID 14579113, 11076396 Closed in the default model.

1375. MAR06263
   prostaglandin C1 [cytosol] → prostaglandin C1 [extracellular]
   Genes: SLC22A10
   Evidence: PMID 12883891, 12856180, 11023036, 1554704, 18021224, 4553030, 793184, 8725559, 8781017, 12739169 Closed in the default model.

1376. MAR06176
   HCO3- [cytosol] + prostaglandin C1 [extracellular] + S-glutathionyl-2-4-dinitrobenzene [cytosol] → HCO3- [extracellular] + prostaglandin C1 [cytosol] + S-glutathionyl-2-4-dinitrobenzene [extracellular]
   Genes: SLCO1B1
   Evidence: PMID 14579113, 11076396 Closed in the default model.

1377. MAR06177
   HCO3- [cytosol] + prostaglandin C1 [extracellular] + S-glutathionyl-ethacrynic acid [cytosol] → HCO3- [extracellular] + prostaglandin C1 [cytosol] + S-glutathionyl-ethacrynic acid [extracellular]
   Genes: SLCO1B1
   Evidence: PMID 14579113, 11076396 Closed in the default model.

1378. MAR06228
   GSH [cytosol] + HCO3- [cytosol] + prostaglandin C1 [extracellular] → GSH [extracellular] + HCO3- [extracellular] + prostaglandin C1 [cytosol]
   Genes: SLCO2A1
   Evidence: PMID 11076394, 11076396, 14579113 Closed in the default model.

1379. MAR06178
   glutathionyl-leukotriene C4 [cytosol] + HCO3- [cytosol] + prostaglandin C2 [extracellular] → glutathionyl-leukotriene C4 [extracellular] + HCO3- [extracellular] + prostaglandin C2 [cytosol]
   Genes: SLCO1B1
   Evidence: PMID 14579113, 11076396 Closed in the default model.

1380. MAR06264
   prostaglandin C2 [cytosol] → prostaglandin C2 [extracellular]
   Genes: SLC22A10
   Evidence: PMID 12883891, 12856180, 11023036, 1554704, 18021224, 4553030, 793184, 8725559, 8781017, 12739169 Closed in the default model.

1381. MAR06179
   HCO3- [cytosol] + prostaglandin C2 [extracellular] + S-glutathionyl-2-4-dinitrobenzene [cytosol] → HCO3- [extracellular] + prostaglandin C2 [cytosol] + S-glutathionyl-2-4-dinitrobenzene [extracellular]
   Genes: SLCO1B1
   Evidence: PMID 14579113, 11076396 Closed in the default model.

1382. MAR06180
   HCO3- [cytosol] + prostaglandin C2 [extracellular] + S-glutathionyl-ethacrynic acid [cytosol] → HCO3- [extracellular] + prostaglandin C2 [cytosol] + S-glutathionyl-ethacrynic acid [extracellular]
   Genes: SLCO1B1
   Evidence: PMID 14579113, 11076396 Closed in the default model.

1383. MAR06229
   GSH [cytosol] + HCO3- [cytosol] + prostaglandin C2 [extracellular] → GSH [extracellular] + HCO3- [extracellular] + prostaglandin C2 [cytosol]
   Genes: SLCO2A1
   Evidence: PMID 11076394, 11076396, 14579113 Closed in the default model.

1384. MAR06181
   glutathionyl-leukotriene C4 [cytosol] + HCO3- [cytosol] + prostaglandin D1 [extracellular] → glutathionyl-leukotriene C4 [extracellular] + HCO3- [extracellular] + prostaglandin D1 [cytosol]
   Genes: SLCO1B1
   Evidence: PMID 14579113, 11076396 Closed in the default model.

1385. MAR06265
   prostaglandin D1 [cytosol] → prostaglandin D1 [extracellular]
   Genes: SLC22A10
   Evidence: PMID 12883891, 12856180, 11023036, 1554704, 18021224, 4553030, 793184, 8725559, 8781017, 12739169 Closed in the default model.

1386. MAR06182
   HCO3- [cytosol] + prostaglandin D1 [extracellular] + S-glutathionyl-2-4-dinitrobenzene [cytosol] → HCO3- [extracellular] + prostaglandin D1 [cytosol] + S-glutathionyl-2-4-dinitrobenzene [extracellular]
   Genes: SLCO1B1
   Evidence: PMID 14579113, 11076396 Closed in the default model.

1387. MAR06183
   HCO3- [cytosol] + prostaglandin D1 [extracellular] + S-glutathionyl-ethacrynic acid [cytosol] → HCO3- [extracellular] + prostaglandin D1 [cytosol] + S-glutathionyl-ethacrynic acid [extracellular]
   Genes: SLCO1B1
   Evidence: PMID 14579113, 11076396 Closed in the default model.

1388. MAR06230
   GSH [cytosol] + HCO3- [cytosol] + prostaglandin D1 [extracellular] → GSH [extracellular] + HCO3- [extracellular] + prostaglandin D1 [cytosol]
   Genes: SLCO2A1
   Evidence: PMID 11076394, 11076396, 14579113 Closed in the default model.

1389. MAR06187
   glutathionyl-leukotriene C4 [cytosol] + HCO3- [cytosol] + prostaglandin D3 [extracellular] → glutathionyl-leukotriene C4 [extracellular] + HCO3- [extracellular] + prostaglandin D3 [cytosol]
   Genes: SLCO1B1
   Evidence: PMID 14579113, 11076396 Closed in the default model.

1390. MAR06267
   prostaglandin D3 [cytosol] → prostaglandin D3 [extracellular]
   Genes: SLC22A10
   Evidence: PMID 12883891, 12856180, 11023036, 1554704, 18021224, 4553030, 793184, 8725559, 8781017, 12739169 Closed in the default model.

1391. MAR06188
   HCO3- [cytosol] + prostaglandin D3 [extracellular] + S-glutathionyl-2-4-dinitrobenzene [cytosol] → HCO3- [extracellular] + prostaglandin D3 [cytosol] + S-glutathionyl-2-4-dinitrobenzene [extracellular]
   Genes: SLCO1B1
   Evidence: PMID 14579113, 11076396 Closed in the default model.

1392. MAR06189
   HCO3- [cytosol] + prostaglandin D3 [extracellular] + S-glutathionyl-ethacrynic acid [cytosol] → HCO3- [extracellular] + prostaglandin D3 [cytosol] + S-glutathionyl-ethacrynic acid [extracellular]
   Genes: SLCO1B1
   Evidence: PMID 14579113, 11076396 Closed in the default model.

1393. MAR06232
   GSH [cytosol] + HCO3- [cytosol] + prostaglandin D3 [extracellular] → GSH [extracellular] + HCO3- [extracellular] + prostaglandin D3 [cytosol]
   Genes: SLCO2A1
   Evidence: PMID 11076394, 11076396, 14579113 Closed in the default model.

1394. MAR06202
   glutathionyl-leukotriene C4 [cytosol] + HCO3- [cytosol] + prostaglandin F2beta [extracellular] → glutathionyl-leukotriene C4 [extracellular] + HCO3- [extracellular] + prostaglandin F2beta [cytosol]
   Genes: SLCO1B1
   Evidence: PMID 14579113, 11076396 Closed in the default model.

1395. MAR06271
   prostaglandin F2beta [cytosol] → prostaglandin F2beta [extracellular]
   Genes: SLC22A10
   Evidence: PMID 12883891, 12856180, 11023036, 1554704, 18021224, 4553030, 793184, 8725559, 8781017, 12739169 Closed in the default model.

1396. MAR06203
   HCO3- [cytosol] + prostaglandin F2beta [extracellular] + S-glutathionyl-2-4-dinitrobenzene [cytosol] → HCO3- [extracellular] + prostaglandin F2beta [cytosol] + S-glutathionyl-2-4-dinitrobenzene [extracellular]
   Genes: SLCO1B1
   Evidence: PMID 14579113, 11076396 Closed in the default model.

1397. MAR06204
   HCO3- [cytosol] + prostaglandin F2beta [extracellular] + S-glutathionyl-ethacrynic acid [cytosol] → HCO3- [extracellular] + prostaglandin F2beta [cytosol] + S-glutathionyl-ethacrynic acid [extracellular]
   Genes: SLCO1B1
   Evidence: PMID 14579113, 11076396 Closed in the default model.

1398. MAR06237
   GSH [cytosol] + HCO3- [cytosol] + prostaglandin F2beta [extracellular] → GSH [extracellular] + HCO3- [extracellular] + prostaglandin F2beta [cytosol]
   Genes: SLCO2A1
   Evidence: PMID 11076394, 11076396, 14579113 Closed in the default model.

1399. MAR06205
   glutathionyl-leukotriene C4 [cytosol] + HCO3- [cytosol] + prostaglandin G2 [extracellular] → glutathionyl-leukotriene C4 [extracellular] + HCO3- [extracellular] + prostaglandin G2 [cytosol]
   Genes: SLCO1B1
   Evidence: PMID 14579113, 11076396 Closed in the default model.

1400. MAR06272
   prostaglandin G2 [cytosol] → prostaglandin G2 [extracellular]
   Genes: SLC22A10
   Evidence: PMID 12883891, 12856180, 11023036, 1554704, 18021224, 4553030, 793184, 8725559, 8781017, 12739169 Closed in the default model.

1401. MAR06206
   HCO3- [cytosol] + prostaglandin G2 [extracellular] + S-glutathionyl-2-4-dinitrobenzene [cytosol] → HCO3- [extracellular] + prostaglandin G2 [cytosol] + S-glutathionyl-2-4-dinitrobenzene [extracellular]
   Genes: SLCO1B1
   Evidence: PMID 14579113, 11076396 Closed in the default model.

1402. MAR01306
   prostaglandin G2 [cytosol] → prostaglandin G2 [endoplasmic reticulum] Closed in the default model.

1403. MAR06207
   HCO3- [cytosol] + prostaglandin G2 [extracellular] + S-glutathionyl-ethacrynic acid [cytosol] → HCO3- [extracellular] + prostaglandin G2 [cytosol] + S-glutathionyl-ethacrynic acid [extracellular]
   Genes: SLCO1B1
   Evidence: PMID 14579113, 11076396 Closed in the default model.

1404. MAR06238
   GSH [cytosol] + HCO3- [cytosol] + prostaglandin G2 [extracellular] → GSH [extracellular] + HCO3- [extracellular] + prostaglandin G2 [cytosol]
   Genes: SLCO2A1
   Evidence: PMID 11076394, 11076396, 14579113 Closed in the default model.

1405. MAR06208
   glutathionyl-leukotriene C4 [cytosol] + HCO3- [cytosol] + prostaglandin H2 [extracellular] → glutathionyl-leukotriene C4 [extracellular] + HCO3- [extracellular] + prostaglandin H2 [cytosol]
   Genes: SLCO1B1
   Evidence: PMID 14579113, 11076396 Closed in the default model.

1406. MAR06273
   prostaglandin H2 [cytosol] → prostaglandin H2 [extracellular]
   Genes: SLC22A10
   Evidence: PMID 12883891, 12856180, 11023036, 1554704, 18021224, 4553030, 793184, 8725559, 8781017, 12739169 Closed in the default model.

1407. MAR06209
   HCO3- [cytosol] + prostaglandin H2 [extracellular] + S-glutathionyl-2-4-dinitrobenzene [cytosol] → HCO3- [extracellular] + prostaglandin H2 [cytosol] + S-glutathionyl-2-4-dinitrobenzene [extracellular]
   Genes: SLCO1B1
   Evidence: PMID 14579113, 11076396 Closed in the default model.

1408. MAR01311
   prostaglandin H2 [cytosol] → prostaglandin H2 [endoplasmic reticulum] Closed in the default model.

1409. MAR06210
   HCO3- [cytosol] + prostaglandin H2 [extracellular] + S-glutathionyl-ethacrynic acid [cytosol] → HCO3- [extracellular] + prostaglandin H2 [cytosol] + S-glutathionyl-ethacrynic acid [extracellular]
   Genes: SLCO1B1
   Evidence: PMID 14579113, 11076396 Closed in the default model.

1410. MAR06239
   GSH [cytosol] + HCO3- [cytosol] + prostaglandin H2 [extracellular] → GSH [extracellular] + HCO3- [extracellular] + prostaglandin H2 [cytosol]
   Genes: SLCO2A1
   Evidence: PMID 11076394, 11076396, 14579113 Closed in the default model.

1411. MAR08936
   HCO3- [cytosol] + prostaglandin H2 [extracellular] → HCO3- [extracellular] + prostaglandin H2 [cytosol]
   Genes: SLCO2A1 Closed in the default model.

1412. MAR06211
   glutathionyl-leukotriene C4 [cytosol] + HCO3- [cytosol] + prostaglandin I2 [extracellular] → glutathionyl-leukotriene C4 [extracellular] + HCO3- [extracellular] + prostaglandin I2 [cytosol]
   Genes: SLCO1B1
   Evidence: PMID 14579113, 11076396 Closed in the default model.

1413. MAR06274
   prostaglandin I2 [cytosol] → prostaglandin I2 [extracellular]
   Genes: SLC22A10
   Evidence: PMID 12883891, 12856180, 11023036, 1554704, 18021224, 4553030, 793184, 8725559, 8781017, 12739169 Closed in the default model.

1414. MAR06212
   HCO3- [cytosol] + prostaglandin I2 [extracellular] + S-glutathionyl-2-4-dinitrobenzene [cytosol] → HCO3- [extracellular] + prostaglandin I2 [cytosol] + S-glutathionyl-2-4-dinitrobenzene [extracellular]
   Genes: SLCO1B1
   Evidence: PMID 14579113, 11076396 Closed in the default model.

1415. MAR01309
   prostaglandin I2 [cytosol] → prostaglandin I2 [endoplasmic reticulum] Closed in the default model.

1416. Formation of Prostaglandin I2
   prostaglandin I2 → 15-Keto-Prostaglandin F2A  (cytosol)
   Evidence: PMID 21962087 Closed in the default model.

1417. MAR06213
   HCO3- [cytosol] + prostaglandin I2 [extracellular] + S-glutathionyl-ethacrynic acid [cytosol] → HCO3- [extracellular] + prostaglandin I2 [cytosol] + S-glutathionyl-ethacrynic acid [extracellular]
   Genes: SLCO1B1
   Evidence: PMID 14579113, 11076396 Closed in the default model.

1418. MAR06240
   GSH [cytosol] + HCO3- [cytosol] + prostaglandin I2 [extracellular] → GSH [extracellular] + HCO3- [extracellular] + prostaglandin I2 [cytosol]
   Genes: SLCO2A1
   Evidence: PMID 11076394, 11076396, 14579113 Closed in the default model.

1419. MAR08937
   HCO3- [cytosol] + prostaglandin I2 [extracellular] → HCO3- [extracellular] + prostaglandin I2 [cytosol] Closed in the default model.

1420. Resistance-Nodulation-Cell Division (Rnd) Tcdb:2.A.60.1.14
   glutathionyl-leukotriene C4 [cytosol] + HCO3- [cytosol] + Chenodeoxycholate [extracellular] → glutathionyl-leukotriene C4 [extracellular] + HCO3- [extracellular] + Chenodeoxycholate [cytosol]
   Genes: SLCO1A2
   Evidence: PMID 11076394, 11076396, 14579113

1421. ATP-Binding Cassette (ABC) Tcdb:3.A.1.208.2
   ATP [cytosol] + H2O [cytosol] + Chenodeoxycholate [cytosol] → ADP [cytosol] + H+ [cytosol] + Pi [cytosol] + Chenodeoxycholate [extracellular]
   Genes: ABCC2
   Evidence: PMID 14716480, 15209530, 15297262 Closed in the default model.

1422. Glycoside-Pentoside-Hexuronide (Gph):Cation Symporter Tcdb:2.A.28.1.1
   2 Na+ [extracellular] + Chenodeoxycholate [extracellular] → 2 Na+ [cytosol] + Chenodeoxycholate [cytosol]
   Genes: SLC10A1
   Evidence: PMID 11076396, 11819755, 17404808, 6384004 Closed in the default model.

1423. Facilitated Diffusion
   Chenodeoxycholate [cytosol] → Chenodeoxycholate [endoplasmic reticulum]
   Evidence: PMID 15975683 Closed in the default model.

1424. Formation of Sulfochenodeoxycholate
   PAPS + Chenodeoxycholate → H+ + PAP + sulfochenodeoxycholate  (cytosol)
   Genes: SULT2A1
   Evidence: PMID 19131563, 16949895

1425. Resistance-Nodulation-Cell Division (Rnd) Tcdb:2.A.60.1.14
   HCO3- [cytosol] + S-glutathionyl-2-4-dinitrobenzene [cytosol] + Chenodeoxycholate [extracellular] → HCO3- [extracellular] + S-glutathionyl-2-4-dinitrobenzene [extracellular] + Chenodeoxycholate [cytosol]
   Genes: SLCO1A2
   Evidence: PMID 11076394, 11076396, 14579113 Closed in the default model.

1426. Resistance-Nodulation-Cell Division (Rnd) Tcdb:2.A.60.1.14
   HCO3- [cytosol] + S-glutathionyl-ethacrynic acid [cytosol] + Chenodeoxycholate [extracellular] → HCO3- [extracellular] + S-glutathionyl-ethacrynic acid [extracellular] + Chenodeoxycholate [cytosol]
   Genes: SLCO1A2
   Evidence: PMID 11076394, 11076396, 14579113 Closed in the default model.

1427. Resistance-Nodulation-Cell Division (Rnd) Tcdb:2.A.60.1.5
   glutathionyl-leukotriene C4 [cytosol] + HCO3- [cytosol] + 10-HETE [extracellular] → 10-HETE [cytosol] + glutathionyl-leukotriene C4 [extracellular] + HCO3- [extracellular]
   Genes: SLCO1B1
   Evidence: PMID 11076396, 14579113 Closed in the default model.

1428. Transport of W-Hydroxyl Arachidonic Acid, Active Transport
   10-HETE [cytosol] + ATP [cytosol] + H2O [cytosol] → ADP [cytosol] + H+ [cytosol] + Pi [cytosol] + 10-HETE [extracellular]
   Evidence: PMID 24653705, 9831619, 5555776, 23104810 Closed in the default model.

1429. Resistance-Nodulation-Cell Division (Rnd) Tcdb:2.A.60.1.5
   HCO3- [cytosol] + S-glutathionyl-2-4-dinitrobenzene [cytosol] + 10-HETE [extracellular] → 10-HETE [cytosol] + HCO3- [extracellular] + S-glutathionyl-2-4-dinitrobenzene [extracellular]
   Genes: SLCO1B1
   Evidence: PMID 11076396, 14579113 Closed in the default model.

1430. Transport of W-Hydroxyl Arachidonic Acid, Diffusion
   10-HETE [cytosol] → 10-HETE [extracellular] Closed in the default model.

1431. Resistance-Nodulation-Cell Division (Rnd) Tcdb:2.A.60.1.5
   HCO3- [cytosol] + S-glutathionyl-ethacrynic acid [cytosol] + 10-HETE [extracellular] → 10-HETE [cytosol] + HCO3- [extracellular] + S-glutathionyl-ethacrynic acid [extracellular]
   Genes: SLCO1B1
   Evidence: PMID 11076396, 14579113 Closed in the default model.

1432. Resistance-Nodulation-Cell Division (Rnd) Tcdb:2.A.60.1.2
   GSH [cytosol] + HCO3- [cytosol] + 10-HETE [extracellular] → 10-HETE [cytosol] + GSH [extracellular] + HCO3- [extracellular]
   Genes: SLCO2A1
   Evidence: PMID 11076394, 11076396, 14579113 Closed in the default model.

1433. Organic Anion Transporter 5 Utilized Transport
   10-HETE [extracellular] → 10-HETE [cytosol]
   Genes: SLC22A10
   Evidence: PMID 11023036, 12739169, 12856180, 12883891, 1554704, 18021224, 4553030, 793184, 8725559, 8781017 Closed in the default model.

1434. MAR04862
   Pi [mitochondria] + succinate [cytosol] → Pi [cytosol] + succinate [mitochondria]
   Genes: SLC25A10
   Evidence: PMID 14598172, 10585886, 4424886, 4441366, 5099217, 8329439

1435. MAR06987
   succinate [cytosol] ⇌ succinate [peroxisome]

1436. Acetoacetate Intracellular Transport Unknown Mechanism, EC 2.3.1.16
   acetoacetate [cytosol] → acetoacetate [peroxisome] Closed in the default model.

1437. MAR05016
   (R)-3-hydroxybutanoate [cytosol] + H+ [cytosol] → (R)-3-hydroxybutanoate [mitochondria] + H+ [mitochondria]
   Genes: SLC16A1
   Evidence: PMID 12739169, 18305372

1438. MAR05015
   (R)-3-hydroxybutanoate [mitochondria] + H+ [inner mitochondria] → (R)-3-hydroxybutanoate [cytosol] + H+ [mitochondria]

1439. Transport of L-2-Aminoadipate
   L-2-aminoadipate [extracellular] ⇌ L-2-aminoadipate [cytosol]

1440. MAR05442
   ATP [cytosol] + GSH [cytosol] + H2O [cytosol] → ADP [cytosol] + GSH [extracellular] + H+ [cytosol] + Pi [cytosol]
   Genes: ABCC5 Closed in the default model.

1441. MAR06231
   GSH [cytosol] + HCO3- [cytosol] + prostaglandin D2 [extracellular] → GSH [extracellular] + HCO3- [extracellular] + prostaglandin D2 [cytosol]
   Genes: SLCO2A1
   Evidence: PMID 11076394, 11076396, 14579113 Closed in the default model.

1442. MAR06236
   GSH [cytosol] + HCO3- [cytosol] + prostaglandin F2alpha [extracellular] → GSH [extracellular] + HCO3- [extracellular] + prostaglandin F2alpha [cytosol]
   Genes: SLCO2A1
   Evidence: PMID 11076394, 11076396, 14579113 Closed in the default model.

1443. MAR04940
   GSH [cytosol] + Pi [mitochondria] → GSH [mitochondria] + Pi [cytosol]
   Genes: SLC25A10
   Evidence: PMID 15845418, 16600197, 9639574

1444. MAR09014
   GSH [cytosol] → GSH [peroxisome]

1445. MAR01035
   GSH [cytosol] ⇌ GSH [endoplasmic reticulum]

1446. Utilized Transport, EC 1.8.1.9
   GSH [cytosol] → GSH [extracellular]
   Evidence: PMID 15845416 Closed in the default model.

1447. MAR08660
   cholate [extracellular] + 2 Na+ [extracellular] → cholate [cytosol] + 2 Na+ [cytosol]
   Genes: SLC10A1 or SLC10A2 Closed in the default model.

1448. MAR01666, EC 6.2.1.7
   cholate [mitochondria] → cholate [cytosol]
   Genes: SLC27A5 or SLC27A2
   Evidence: PMID 12543708

1449. MAR01679
   5beta-cholestane-3alpha,7alpha-diol [cytosol] → 5beta-cholestane-3alpha,7alpha-diol [mitochondria]
   Evidence: PMID 12543708 Closed in the default model.

1450. MAR01694, EC 2.3.1.176, 2.3.1.16
   3alpha,7alpha-dihydroxy-5beta-cholestanate [cytosol] ⇌ 3alpha,7alpha-dihydroxy-5beta-cholestanate [mitochondria]
   Genes: ACAA1 or HADHB or MYO5B or ACAA2
   Evidence: PMID 12543708

1451. Lipid, Flip-Flop Intracellular Transport, EC 4.1.1.34
   3alpha,7alpha-dihydroxy-5beta-cholestanate [mitochondria] ⇌ 3alpha,7alpha-dihydroxy-5beta-cholestanate [peroxisome]
   Evidence: PMID 12840657

1452. MAR01695
   3alpha,7alpha-dihydroxy-5beta-cholestanate [cytosol] → 3alpha,7alpha-dihydroxy-5beta-cholestanate [endoplasmic reticulum]
   Evidence: PMID 12543708 Closed in the default model.

1453. MAR01696
   3alpha,7alpha-dihydroxy-5beta-cholestanate [cytosol] + ATP [cytosol] + H2O [cytosol] → 3alpha,7alpha-dihydroxy-5beta-cholestanate [peroxisome] + ADP [cytosol] + H+ [cytosol] + Pi [cytosol]
   Genes: ABCD3
   Evidence: PMID 17173541 Closed in the default model.

1454. MAR01701
   25(R)DHCA-CoA [cytosol] ⇌ 25(R)DHCA-CoA [peroxisome]
   Evidence: PMID 12543708

1455. MAR01702
   25(R)DHCA-CoA [endoplasmic reticulum] + 2 ATP [endoplasmic reticulum] + 2 H2O [endoplasmic reticulum] → 25(R)DHCA-CoA [peroxisome] + 2 ADP [endoplasmic reticulum] + 2 H+ [endoplasmic reticulum] + 2 Pi [endoplasmic reticulum]
   Evidence: PMID 12543708, 17034878 Closed in the default model.

1456. MAR01717
   chenodeoxycholoyl-CoA [cytosol] ⇌ chenodeoxycholoyl-CoA [peroxisome]
   Evidence: PMID 10884298, 6469982

1457. MAR01725
   chenodeoxycholoyl-CoA [cytosol] → chenodeoxycholoyl-CoA [endoplasmic reticulum]
   Evidence: PMID 10884298, 6469982 Closed in the default model.

1458. MAR01744
   5beta-cholestan-3alpha,7alpha,12alpha,24(S)-tetrol [cytosol] → 5beta-cholestan-3alpha,7alpha,12alpha,24(S)-tetrol [mitochondria]
   Evidence: PMID 12543708 Closed in the default model.

1459. MAR01745
   5beta-cholestan-3alpha,7alpha,24(S)-triol [cytosol] → 5beta-cholestan-3alpha,7alpha,24(S)-triol [mitochondria]
   Evidence: PMID 12543708 Closed in the default model.

1460. MAR01752
   tetraHCA [mitochondria] → tetraHCA [cytosol]
   Evidence: PMID 12543708 Closed in the default model.

1461. MAR01753
   3,7,24THCA [mitochondria] → 3,7,24THCA [cytosol]
   Evidence: PMID 12543708 Closed in the default model.

1462. MAR01758
   25(R)TetraHCA-CoA [cytosol] → 25(R)TetraHCA-CoA [peroxisome]
   Evidence: PMID 12543708 Closed in the default model.

1463. MAR01759
   3,7,24THCA-CoA [cytosol] → 3,7,24THCA-CoA [peroxisome]
   Evidence: PMID 12543708 Closed in the default model.

1464. MAR01764
   27-hydroxycholesterol [cytosol] → 27-hydroxycholesterol [mitochondria] Closed in the default model.

1465. MAR01772
   5beta-cholestane-3alpha,7alpha,12alpha,26-tetrol [cytosol] → 5beta-cholestane-3alpha,7alpha,12alpha,26-tetrol [mitochondria]
   Evidence: PMID 12543708 Closed in the default model.

1466. MAR01774
   5beta-cholestane-3alpha,7alpha,26-triol [cytosol] → 5beta-cholestane-3alpha,7alpha,26-triol [mitochondria]
   Evidence: PMID 12543708 Closed in the default model.

1467. MAR01854
   chenodiol [cytosol] → chenodiol [endoplasmic reticulum]
   Evidence: PMID 15975683 Closed in the default model.

1468. MAR01857
   2 ATP [peroxisome] + 2 H2O [peroxisome] + taurocholate [peroxisome] → 2 ADP [peroxisome] + 2 H+ [peroxisome] + 2 Pi [peroxisome] + taurocholate [extracellular]
   Evidence: PMID 12663868, 14716480, 15209530, 15297262, 1599411, 17416343, 9068608

1469. MAR01855
   Na+ [extracellular] + taurocholate [extracellular] → Na+ [cytosol] + taurocholate [cytosol]
   Genes: SLC10A1
   Evidence: PMID 6469982 Closed in the default model.

1470. Bile Acid Intracellular Transport, EC 6.2.1.5
   taurocholate [extracellular] → taurocholate [cytosol] Closed in the default model.

1471. Bile Acid Transport by ABCa8
   ATP [cytosol] + H2O [cytosol] + taurocholate [extracellular] → ADP [cytosol] + H+ [cytosol] + Pi [cytosol] + taurocholate [cytosol]
   Genes: ABCA8 Closed in the default model.

1472. MAR01861
   2 ATP [peroxisome] + 2 H2O [peroxisome] + taurochenodeoxycholate [peroxisome] → 2 ADP [peroxisome] + 2 H+ [peroxisome] + 2 Pi [peroxisome] + taurochenodeoxycholate [extracellular]
   Evidence: PMID 15297262, 17416343 Closed in the default model.

1473. Bile Acid Intracellular Transport, EC 4.2.1.17
   taurochenodeoxycholate [extracellular] → taurochenodeoxycholate [cytosol] Closed in the default model.

1474. MAR04271, EC 1.6.1.1, 1.6.1.2
   NADH [mitochondria] + NADP+ [mitochondria] + H+ [inner mitochondria] → H+ [mitochondria] + NAD+ [mitochondria] + NADPH [mitochondria]
   Genes: NNT
   Evidence: PMID 10216162, 12223207

1475. MAR00004
   1-acylglycerol-chylomicron pool [extracellular] → 1-acylglycerol-chylomicron pool [cytosol] Closed in the default model.

1476. MAR00015
   NEFA blood pool in → 0.0048 (10Z)-heptadecenoic acid + 0.0016 (11Z,14Z)-eicosadienoic acid + 0.0016 (11Z,14Z,17Z)-eicosatrienoic acid + 0.0001 (13Z)-eicosenoic acid + 0.0001 (13Z)-octadecenoic acid + 0.0001 (13Z,16Z)-docosadienoic acid + 0.0001 (4Z,7Z,10Z,13Z,16Z)-DPA + 0.0001 (6Z,9Z)-octadecadienoic acid + 0.0001 (6Z,9Z,12Z,15Z,18Z)-TPA + 0.0001 (6Z,9Z,12Z,15Z,18Z,21Z)-THA + 0.0001 (7Z)-octadecenoic acid + 0.0001 (7Z)-tetradecenoic acid + 0.0001 (9E)-tetradecenoic acid + 0.0001 (9Z,12Z,15Z,18Z)-TTA + 0.0001 (9Z,12Z,15Z,18Z,21Z)-TPA + 0.0001 10,13,16,19-docosatetraenoic acid + 0.0001 10,13,16-docosatriynoic acid + 0.0001 12,15,18,21-tetracosatetraenoic acid + 0.0001 13,16,19-docosatrienoic acid + 0.0001 7-palmitoleic acid + 0.0001 8,11-eicosadienoic acid + 0.0001 9-eicosenoic acid + 0.0001 9-heptadecylenic acid + 0.0017 adrenic acid + 0.0137 arachidonate + 0.0007 behenic acid + 0.0005 cerotic acid + 0.0001 cis-cetoleic acid + 0.0002 cis-erucic acid + 0.0001 cis-gondoic acid + 0.0001 cis-vaccenic acid + 0.0046 DHA + 0.0025 dihomo-gamma-linolenate + 0.0019 DPA + 0.0011 eicosanoate + 0.0001 elaidate + 0.002 EPA + 0.0048 gamma-linolenate + 0.0001 henicosanoic acid + 0.0034 lauric acid + 0.0012 lignocerate + 0.071 linoleate + 0.0005 linolenate + 0.0056 margaric acid + 0.0005 mead acid + 0.0283 myristic acid + 0.0003 nervonic acid + 0.0001 nonadecylic acid + 0.3746 oleate + 0.0001 omega-3-arachidonic acid + 0.2949 palmitate + 0.0686 palmitolate + 0.003 pentadecylic acid + 0.0001 physeteric acid + 0.1031 stearate + 0.0001 stearidonic acid + 0.0002 tricosanoic acid + 0.0001 tridecylic acid + 0.0001 ximenic acid  (extracellular) Closed in the default model.

1477. MAR00240
   (10Z)-heptadecenoic acid [extracellular] → (10Z)-heptadecenoic acid [cytosol]
   Genes: SLC27A6 or FABP3 or SLC27A1 or CD36 or SLC27A3 or FABP2 or FABP1 or FABP7 or FABP5 or SLC27A4 or FABP6 or FABP4 or FABP12 or FABP9 Closed in the default model.

1478. MAR00243
   (10Z)-heptadecenoic acid [cytosol] + ATP [cytosol] + H2O [cytosol] → (10Z)-heptadecenoic acid [extracellular] + ADP [cytosol] + H+ [cytosol] + Pi [cytosol]
   Genes: ABCA1

1479. MAR00428
   (11Z,14Z)-eicosadienoic acid [extracellular] → (11Z,14Z)-eicosadienoic acid [cytosol]
   Genes: SLC27A6 or FABP3 or SLC27A1 or CD36 or SLC27A3 or FABP2 or FABP1 or FABP7 or FABP5 or SLC27A4 or FABP6 or FABP4 or FABP12 or FABP9

1480. MAR00431
   (11Z,14Z)-eicosadienoic acid [cytosol] + ATP [cytosol] + H2O [cytosol] → (11Z,14Z)-eicosadienoic acid [extracellular] + ADP [cytosol] + H+ [cytosol] + Pi [cytosol]
   Genes: ABCA1 Closed in the default model.

1481. MAR00380
   (11Z,14Z,17Z)-eicosatrienoic acid [extracellular] → (11Z,14Z,17Z)-eicosatrienoic acid [cytosol]
   Genes: SLC27A6 or FABP3 or SLC27A1 or CD36 or SLC27A3 or FABP2 or FABP1 or FABP7 or FABP5 or SLC27A4 or FABP6 or FABP4 or FABP12 or FABP9

1482. MAR00383
   (11Z,14Z,17Z)-eicosatrienoic acid [cytosol] + ATP [cytosol] + H2O [cytosol] → (11Z,14Z,17Z)-eicosatrienoic acid [extracellular] + ADP [cytosol] + H+ [cytosol] + Pi [cytosol]
   Genes: ABCA1 Closed in the default model.

1483. MAR00288
   (13Z)-eicosenoic acid [extracellular] → (13Z)-eicosenoic acid [cytosol]
   Genes: SLC27A6 or FABP3 or SLC27A1 or CD36 or SLC27A3 or FABP2 or FABP1 or FABP7 or FABP5 or SLC27A4 or FABP6 or FABP4 or FABP12 or FABP9

1484. MAR00291
   (13Z)-eicosenoic acid [cytosol] + ATP [cytosol] + H2O [cytosol] → (13Z)-eicosenoic acid [extracellular] + ADP [cytosol] + H+ [cytosol] + Pi [cytosol]
   Genes: ABCA1 Closed in the default model.

1485. MAR00254
   (13Z)-octadecenoic acid [extracellular] → (13Z)-octadecenoic acid [cytosol]
   Genes: SLC27A6 or FABP3 or SLC27A1 or CD36 or SLC27A3 or FABP2 or FABP1 or FABP7 or FABP5 or SLC27A4 or FABP6 or FABP4 or FABP12 or FABP9 Closed in the default model.

1486. MAR00257
   (13Z)-octadecenoic acid [cytosol] + ATP [cytosol] + H2O [cytosol] → (13Z)-octadecenoic acid [extracellular] + ADP [cytosol] + H+ [cytosol] + Pi [cytosol]
   Genes: ABCA1

1487. MAR00432
   (13Z,16Z)-docosadienoic acid [extracellular] → (13Z,16Z)-docosadienoic acid [cytosol]
   Genes: SLC27A6 or FABP3 or SLC27A1 or CD36 or SLC27A3 or FABP2 or FABP1 or FABP7 or FABP5 or SLC27A4 or FABP6 or FABP4 or FABP12 or FABP9 Closed in the default model.

1488. MAR00435
   (13Z,16Z)-docosadienoic acid [cytosol] + ATP [cytosol] + H2O [cytosol] → (13Z,16Z)-docosadienoic acid [extracellular] + ADP [cytosol] + H+ [cytosol] + Pi [cytosol]
   Genes: ABCA1

1489. MAR00424
   (4Z,7Z,10Z,13Z,16Z)-DPA [extracellular] → (4Z,7Z,10Z,13Z,16Z)-DPA [cytosol]
   Genes: SLC27A6 or FABP3 or SLC27A1 or CD36 or SLC27A3 or FABP2 or FABP1 or FABP7 or FABP5 or SLC27A4 or FABP6 or FABP4 or FABP12 or FABP9 Closed in the default model.

1490. MAR00427
   (4Z,7Z,10Z,13Z,16Z)-DPA [cytosol] + ATP [cytosol] + H2O [cytosol] → (4Z,7Z,10Z,13Z,16Z)-DPA [extracellular] + ADP [cytosol] + H+ [cytosol] + Pi [cytosol]
   Genes: ABCA1 Closed in the default model.

1491. MAR00274
   (6Z,9Z)-octadecadienoic acid [extracellular] → (6Z,9Z)-octadecadienoic acid [cytosol]
   Genes: SLC27A6 or FABP3 or SLC27A1 or CD36 or SLC27A3 or FABP2 or FABP1 or FABP7 or FABP5 or SLC27A4 or FABP6 or FABP4 or FABP12 or FABP9 Closed in the default model.

1492. MAR00277
   (6Z,9Z)-octadecadienoic acid [cytosol] + ATP [cytosol] + H2O [cytosol] → (6Z,9Z)-octadecadienoic acid [extracellular] + ADP [cytosol] + H+ [cytosol] + Pi [cytosol]
   Genes: ABCA1 Closed in the default model.

1493. MAR00420
   (6Z,9Z,12Z,15Z,18Z)-TPA [extracellular] → (6Z,9Z,12Z,15Z,18Z)-TPA [cytosol]
   Genes: SLC27A6 or FABP3 or SLC27A1 or CD36 or SLC27A3 or FABP2 or FABP1 or FABP7 or FABP5 or SLC27A4 or FABP6 or FABP4 or FABP12 or FABP9

1494. MAR00423
   (6Z,9Z,12Z,15Z,18Z)-TPA [cytosol] + ATP [cytosol] + H2O [cytosol] → (6Z,9Z,12Z,15Z,18Z)-TPA [extracellular] + ADP [cytosol] + H+ [cytosol] + Pi [cytosol]
   Genes: ABCA1 Closed in the default model.

1495. MAR00372
   (6Z,9Z,12Z,15Z,18Z,21Z)-THA [extracellular] → (6Z,9Z,12Z,15Z,18Z,21Z)-THA [cytosol]
   Genes: SLC27A6 or FABP3 or SLC27A1 or CD36 or SLC27A3 or FABP2 or FABP1 or FABP7 or FABP5 or SLC27A4 or FABP6 or FABP4 or FABP12 or FABP9

1496. MAR00375
   (6Z,9Z,12Z,15Z,18Z,21Z)-THA [cytosol] + ATP [cytosol] + H2O [cytosol] → (6Z,9Z,12Z,15Z,18Z,21Z)-THA [extracellular] + ADP [cytosol] + H+ [cytosol] + Pi [cytosol]
   Genes: ABCA1 Closed in the default model.

1497. MAR00270
   (7Z)-octadecenoic acid [extracellular] → (7Z)-octadecenoic acid [cytosol]
   Genes: SLC27A6 or FABP3 or SLC27A1 or CD36 or SLC27A3 or FABP2 or FABP1 or FABP7 or FABP5 or SLC27A4 or FABP6 or FABP4 or FABP12 or FABP9 Closed in the default model.

1498. MAR00273
   (7Z)-octadecenoic acid [cytosol] + ATP [cytosol] + H2O [cytosol] → (7Z)-octadecenoic acid [extracellular] + ADP [cytosol] + H+ [cytosol] + Pi [cytosol]
   Genes: ABCA1

1499. MAR00203
   (7Z)-tetradecenoic acid [extracellular] → (7Z)-tetradecenoic acid [cytosol]
   Genes: SLC27A6 or FABP3 or SLC27A1 or CD36 or SLC27A3 or FABP2 or FABP1 or FABP7 or FABP5 or SLC27A4 or FABP6 or FABP4 or FABP12 or FABP9 Closed in the default model.

1500. MAR00207
   (7Z)-tetradecenoic acid [cytosol] + ATP [cytosol] + H2O [cytosol] → (7Z)-tetradecenoic acid [extracellular] + ADP [cytosol] + H+ [cytosol] + Pi [cytosol]
   Genes: ABCA1

1501. MAR00199
   (9E)-tetradecenoic acid [extracellular] → (9E)-tetradecenoic acid [cytosol]
   Genes: SLC27A6 or FABP3 or SLC27A1 or CD36 or SLC27A3 or FABP2 or FABP1 or FABP7 or FABP5 or SLC27A4 or FABP6 or FABP4 or FABP12 or FABP9 Closed in the default model.

1502. MAR00202
   (9E)-tetradecenoic acid [cytosol] + ATP [cytosol] + H2O [cytosol] → (9E)-tetradecenoic acid [extracellular] + ADP [cytosol] + H+ [cytosol] + Pi [cytosol]
   Genes: ABCA1

1503. MAR00416
   (9Z,12Z,15Z,18Z)-TTA [extracellular] → (9Z,12Z,15Z,18Z)-TTA [cytosol]
   Genes: SLC27A6 or FABP3 or SLC27A1 or CD36 or SLC27A3 or FABP2 or FABP1 or FABP7 or FABP5 or SLC27A4 or FABP6 or FABP4 or FABP12 or FABP9

1504. MAR00419
   (9Z,12Z,15Z,18Z)-TTA [cytosol] + ATP [cytosol] + H2O [cytosol] → (9Z,12Z,15Z,18Z)-TTA [extracellular] + ADP [cytosol] + H+ [cytosol] + Pi [cytosol]
   Genes: ABCA1 Closed in the default model.

1505. MAR00368
   (9Z,12Z,15Z,18Z,21Z)-TPA [extracellular] → (9Z,12Z,15Z,18Z,21Z)-TPA [cytosol]
   Genes: SLC27A6 or FABP3 or SLC27A1 or CD36 or SLC27A3 or FABP2 or FABP1 or FABP7 or FABP5 or SLC27A4 or FABP6 or FABP4 or FABP12 or FABP9

1506. MAR00371
   (9Z,12Z,15Z,18Z,21Z)-TPA [cytosol] + ATP [cytosol] + H2O [cytosol] → (9Z,12Z,15Z,18Z,21Z)-TPA [extracellular] + ADP [cytosol] + H+ [cytosol] + Pi [cytosol]
   Genes: ABCA1 Closed in the default model.

1507. MAR00388
   10,13,16,19-docosatetraenoic acid [extracellular] → 10,13,16,19-docosatetraenoic acid [cytosol]
   Genes: SLC27A6 or FABP3 or SLC27A1 or CD36 or SLC27A3 or FABP2 or FABP1 or FABP7 or FABP5 or SLC27A4 or FABP6 or FABP4 or FABP12 or FABP9

1508. MAR00391
   10,13,16,19-docosatetraenoic acid [cytosol] + ATP [cytosol] + H2O [cytosol] → 10,13,16,19-docosatetraenoic acid [extracellular] + ADP [cytosol] + H+ [cytosol] + Pi [cytosol]
   Genes: ABCA1 Closed in the default model.

1509. MAR00436
   10,13,16-docosatriynoic acid [extracellular] → 10,13,16-docosatriynoic acid [cytosol]
   Genes: SLC27A6 or FABP3 or SLC27A1 or CD36 or SLC27A3 or FABP2 or FABP1 or FABP7 or FABP5 or SLC27A4 or FABP6 or FABP4 or FABP12 or FABP9 Closed in the default model.

1510. MAR00439
   10,13,16-docosatriynoic acid [cytosol] + ATP [cytosol] + H2O [cytosol] → 10,13,16-docosatriynoic acid [extracellular] + ADP [cytosol] + H+ [cytosol] + Pi [cytosol]
   Genes: ABCA1

1511. MAR00392
   12,15,18,21-tetracosatetraenoic acid [extracellular] → 12,15,18,21-tetracosatetraenoic acid [cytosol]
   Genes: SLC27A6 or FABP3 or SLC27A1 or CD36 or SLC27A3 or FABP2 or FABP1 or FABP7 or FABP5 or SLC27A4 or FABP6 or FABP4 or FABP12 or FABP9 Closed in the default model.

1512. MAR00395
   12,15,18,21-tetracosatetraenoic acid [cytosol] + ATP [cytosol] + H2O [cytosol] → 12,15,18,21-tetracosatetraenoic acid [extracellular] + ADP [cytosol] + H+ [cytosol] + Pi [cytosol]
   Genes: ABCA1

1513. MAR00384
   13,16,19-docosatrienoic acid [extracellular] → 13,16,19-docosatrienoic acid [cytosol]
   Genes: SLC27A6 or FABP3 or SLC27A1 or CD36 or SLC27A3 or FABP2 or FABP1 or FABP7 or FABP5 or SLC27A4 or FABP6 or FABP4 or FABP12 or FABP9 Closed in the default model.

1514. MAR00387
   13,16,19-docosatrienoic acid [cytosol] + ATP [cytosol] + H2O [cytosol] → 13,16,19-docosatrienoic acid [extracellular] + ADP [cytosol] + H+ [cytosol] + Pi [cytosol]
   Genes: ABCA1

1515. MAR00232
   7-palmitoleic acid [extracellular] → 7-palmitoleic acid [cytosol]
   Genes: SLC27A6 or FABP3 or SLC27A1 or CD36 or SLC27A3 or FABP2 or FABP1 or FABP7 or FABP5 or SLC27A4 or FABP6 or FABP4 or FABP12 or FABP9 Closed in the default model.

1516. MAR00235
   7-palmitoleic acid [cytosol] + ATP [cytosol] + H2O [cytosol] → 7-palmitoleic acid [extracellular] + ADP [cytosol] + H+ [cytosol] + Pi [cytosol]
   Genes: ABCA1

1517. MAR00300
   8,11-eicosadienoic acid [extracellular] → 8,11-eicosadienoic acid [cytosol]
   Genes: SLC27A6 or FABP3 or SLC27A1 or CD36 or SLC27A3 or FABP2 or FABP1 or FABP7 or FABP5 or SLC27A4 or FABP6 or FABP4 or FABP12 or FABP9 Closed in the default model.

1518. MAR00303
   8,11-eicosadienoic acid [cytosol] + ATP [cytosol] + H2O [cytosol] → 8,11-eicosadienoic acid [extracellular] + ADP [cytosol] + H+ [cytosol] + Pi [cytosol]
   Genes: ABCA1 Closed in the default model.

1519. MAR00296
   9-eicosenoic acid [extracellular] → 9-eicosenoic acid [cytosol]
   Genes: SLC27A6 or FABP3 or SLC27A1 or CD36 or SLC27A3 or FABP2 or FABP1 or FABP7 or FABP5 or SLC27A4 or FABP6 or FABP4 or FABP12 or FABP9

1520. MAR00299
   9-eicosenoic acid [cytosol] + ATP [cytosol] + H2O [cytosol] → 9-eicosenoic acid [extracellular] + ADP [cytosol] + H+ [cytosol] + Pi [cytosol]
   Genes: ABCA1 Closed in the default model.

1521. MAR00244
   9-heptadecylenic acid [extracellular] → 9-heptadecylenic acid [cytosol]
   Genes: SLC27A6 or FABP3 or SLC27A1 or CD36 or SLC27A3 or FABP2 or FABP1 or FABP7 or FABP5 or SLC27A4 or FABP6 or FABP4 or FABP12 or FABP9 Closed in the default model.

1522. MAR00247
   9-heptadecylenic acid [cytosol] + ATP [cytosol] + H2O [cytosol] → 9-heptadecylenic acid [extracellular] + ADP [cytosol] + H+ [cytosol] + Pi [cytosol]
   Genes: ABCA1

1523. MAR00412
   adrenic acid [extracellular] → adrenic acid [cytosol]
   Genes: SLC27A6 or FABP3 or SLC27A1 or CD36 or SLC27A3 or FABP2 or FABP1 or FABP7 or FABP5 or SLC27A4 or FABP6 or FABP4 or FABP12 or FABP9

1524. MAR00415
   adrenic acid [cytosol] + ATP [cytosol] + H2O [cytosol] → ADP [cytosol] + adrenic acid [extracellular] + H+ [cytosol] + Pi [cytosol]
   Genes: ABCA1 Closed in the default model.

1525. MAR08944, EC 6.2.1.-
   adrenic acid [extracellular] + Na+ [extracellular] → adrenic acid [cytosol] + Na+ [cytosol]
   Genes: SLC27A6 or SLC27A1 or SLC27A3 or SLC27A4 Closed in the default model.

1526. MAR00312
   behenic acid [extracellular] → behenic acid [cytosol]
   Genes: SLC27A6 or FABP3 or SLC27A1 or CD36 or SLC27A3 or FABP2 or FABP1 or FABP7 or FABP5 or SLC27A4 or FABP6 or FABP4 or FABP12 or FABP9

1527. MAR00317
   ATP [cytosol] + behenic acid [cytosol] + H2O [cytosol] → ADP [cytosol] + behenic acid [extracellular] + H+ [cytosol] + Pi [cytosol]
   Genes: ABCA1 Closed in the default model.